Aminobenzoate degradation in Aeromonas jandaei Riv2
Subsystem of AGORA 1.03 Aeromonas jandaei Riv2, a genome-scale metabolic model of Aeromonas jandaei Riv2. It holds 3 reactions and 5 genes.

reaction | equation | compartment | EC | gene rule | PMID
4HBZCL: 4 hydroxybenzoate carboxy lyase phenol forming | 4-hydroxybenzoate + H+ <-> CO2 + Phenol | cytosol | - | g.239699.CDS.2921 or g.239699.CDS.3673 | -
4NTPPH2: 4-Nitrophenyl phosphate phosphohydrolase | 4-nitrophenyl phosphate(2-) + H2O -> H+ + phosphate + 4-Hydroxynitrobenzene, p-Nitrophenol | cytosol | - | g.239699.CDS.2976 or g.239699.CDS.2521 | -
BZAMAH: Acylamide aminohydrolase | Benzamide + H2O -> benzoate + Ammonium | cytosol | - | g.239699.CDS.2558 | -